# Cardiolipin Biosynthesis CL(a-15:0/18:2(9Z,11Z)/i-20:0/i-20:0) (SMP0323901)

Organism: Mus musculus
Category: Metabolite Pathway / Metabolic

## Summary
Cardiolipin (CL) is an important component of the inner mitochondrial membrane where it constitutes about 20% of the total lipid composition. It is essential for the optimal function of numerous enzymes that are involved in mitochondrial energy metabolism (Wikipedia). Cardiolipin biosynthesis occurs mainly in the mitochondria, but there also exists an alternative synthesis route for CDP-diacylglycerol that takes place in the endoplasmic reticulum. This second route may supplement this pathway. All membrane-localized enzymes are coloured dark green in the image. First, dihydroxyacetone phosphate (or glycerone phosphate) from glycolysis is used by the cytosolic enzyme glycerol-3-phosphate dehydrogenase [NAD(+)] to synthesize sn-glycerol 3-phosphate. Second, the mitochondrial outer membrane enzyme glycerol-3-phosphate acyltransferase esterifies an acyl-group to the sn-1 position of sn-glycerol 3-phosphate to form 1-acyl-sn-glycerol 3-phosphate (lysophosphatidic acid or LPA). Third, the enzyme 1-acyl-sn-glycerol-3-phosphate acyltransferase converts LPA into phosphatidic acid (PA or 1,2-diacyl-sn-glycerol 3-phosphate) by esterifying an acyl-group to the sn-2 position of the glycerol backbone. PA is then transferred to the inner mitochondrial membrane to continue cardiolipin synthesis. Fourth, magnesium-dependent phosphatidate cytidylyltransferase catalyzes the conversion of PA into CDP-diacylglycerol. Fifth, CDP-diacylglycerol--glycerol-3-phosphate 3-phosphatidyltransferase synthesizes phosphatidylglycerophosphate (PGP). Sixth, phosphatidylglycerophosphatase and protein-tyrosine phosphatase dephosphorylates PGP to form phosphatidylglycerol (PG). Last, cardiolipin synthase catalyzes the synthesis of cardiolipin by transferring a phosphatidyl group from a second CDP-diacylglycerol to PG. It requires a divalent metal cation cofactor.

## References
PMID 3027100, PMID 3755721, PMID 3015943, PMID 1721057, PMID 16682971, PMID 16141072